Transport, Inner Membrane in an organism or community that the file does not name
Subsystem of C_difficile (behzadk/ParaGEM), a genome-scale metabolic model of an organism or community that the file does not name. It holds 81 reactions and 30 genes.
The model file names no subsystems; reactions are grouped by the subsystem or pathway that their identifiers have in BiGG, VMH, KEGG or MetaCyc, so a group may be only a fragment of its pathway.

- 1,2-Diacyl-sn-glycerol (didodecanoyl, n-C12:0) [periplasm] => 1,2-Diacyl-sn-glycerol (didodecanoyl, n-C12:0) [cytosol]. 1,2 diacylglycerol transport via flipping (periplasm to cytoplasm, n-C12:0), no gene assigned.
- 1,2-Diacyl-sn-glycerol (dihexadecanoyl, n-C16:0) [periplasm] => 1,2-Diacyl-sn-glycerol (dihexadecanoyl, n-C16:0) [cytosol]. 1,2 diacylglycerol transport via flipping (periplasm to cytoplasm, n-C16:0), no gene assigned.
- 1,2-Diacyl-sn-glycerol (dihexadec-9-enoyl, n-C16:1) [periplasm] => 1,2-Diacyl-sn-glycerol (dihexadec-9-enoyl, n-C16:1) [cytosol]. 1,2 diacylglycerol transport via flipping (periplasm to cytoplasm, n-C16:1), no gene assigned.
- 1,2-Diacyl-sn-glycerol (dioctadecanoyl, n-C18:0) [periplasm] => 1,2-Diacyl-sn-glycerol (dioctadecanoyl, n-C18:0) [cytosol]. 1,2 diacylglycerol transport via flipping (periplasm to cytoplasm, n-C18:0), no gene assigned.
- 2-Acyl-sn-glycero-3-phosphoethanolamine (n-C12:0) [periplasm] => 2-Acyl-sn-glycero-3-phosphoethanolamine (n-C12:0) [cytosol]. 2-Acyl-sn-glycero-3-phosphoethanolamine (n-C12:0) transporter via facilitated diffusion (periplasm), no gene assigned.
- 2-Acyl-sn-glycero-3-phosphoethanolamine (n-C14:0) [periplasm] => 2-Acyl-sn-glycero-3-phosphoethanolamine (n-C14:0) [cytosol]. 2-Acyl-sn-glycero-3-phosphoethanolamine (n-C14:0) transporter via facilitated diffusion (periplasm), no gene assigned.
- 2-Acyl-sn-glycero-3-phosphoethanolamine (n-C14:1) [periplasm] => 2-Acyl-sn-glycero-3-phosphoethanolamine (n-C14:1) [cytosol]. 2-Acyl-sn-glycero-3-phosphoethanolamine (n-C14:1) transporter via facilitated diffusion (periplasm), no gene assigned.
- 2-Acyl-sn-glycero-3-phosphoethanolamine (n-C16:0) [periplasm] => 2-Acyl-sn-glycero-3-phosphoethanolamine (n-C16:0) [cytosol]. 2-Acyl-sn-glycero-3-phosphoethanolamine (n-C16:0) transporter via facilitated diffusion (periplasm), no gene assigned.
- 2-Acyl-sn-glycero-3-phosphoethanolamine (n-C18:0) [periplasm] => 2-Acyl-sn-glycero-3-phosphoethanolamine (n-C18:0) [cytosol]. 2-Acyl-sn-glycero-3-phosphoethanolamine (n-C18:0) transporter via facilitated diffusion (periplasm), no gene assigned.
- 2-Acyl-sn-glycero-3-phosphoethanolamine (n-C18:1) [periplasm] => 2-Acyl-sn-glycero-3-phosphoethanolamine (n-C18:1) [cytosol]. 2-Acyl-sn-glycero-3-phosphoethanolamine (n-C18:1) transporter via facilitated diffusion (periplasm), no gene assigned.
- 2-Acyl-sn-glycero-3-phosphoglycerol (n-C12:0) [periplasm] => 2-Acyl-sn-glycero-3-phosphoglycerol (n-C12:0) [cytosol]. 2-Acyl-sn-glycero-3-phosphoglycerol (n-C12:0) transporter via facilitated diffusion (periplasm), no gene assigned.
- H+ [periplasm] + 3-Methylbutanoic acid [periplasm] => H+ [cytosol] + 3-Methylbutanoic acid [cytosol]. H+/Isovalerate symport (periplasm), no gene assigned.
- H+ [periplasm] + 3-Oxoadipate [periplasm] <=> H+ [cytosol] + 3-Oxoadipate [cytosol]. 3OXOADPt LPAREN pp RPAREN, no gene assigned.
- H+ [periplasm] + 4-Hydroxybenzaldehyde [periplasm] => H+ [cytosol] + 4-Hydroxybenzaldehyde [cytosol]. 4-hydroxybenzoaldehyde transport in via proton symport  (periplasm), no gene assigned.
- Acetate [periplasm] + Sodium [periplasm] <=> Acetate [cytosol] + Sodium [cytosol]. Na+/Acetate symport (periplasm), no gene assigned.
- Adenine [periplasm] + H+ [periplasm] <=> Adenine [cytosol] + H+ [cytosol]. Adenine transport via proton symport (reversible) (periplasm), encoded by CAJ69590_1.
- Agmatine [cytosol] + L-Arginine [periplasm] <=> L-Arginine [cytosol] + Agmatine [periplasm]. Arginine/agmatine antiport (periplasm), encoded by CAJ68043_1 or CAJ69984_2.
- Butyrate (n-C4:0) [periplasm] + H+ [periplasm] <=> Butyrate (n-C4:0) [cytosol] + H+ [cytosol]. Butyrate transport via proton symport, reversible (periplasm), no gene assigned.
- H+ [periplasm] + Benzaldehyde [periplasm] => H+ [cytosol] + Benzaldehyde [cytosol]. Benzaldehyde transport in via proton symport (periplasm), no gene assigned.
- ATP [cytosol] + H2O [cytosol] + Calcium [periplasm] => ADP [cytosol] + Calcium [cytosol] + H+ [cytosol] + Phosphate [cytosol]. Calcium transport via ABC system (periplasm) (EC 3.6.3.8), encoded by CAJ68524_1.
- Phosphoenolpyruvate [cytosol] + Cellobiose [extracellular space] => Pyruvate [cytosol] + 6pgg c [cytosol]. Cellobiose transport via PEPPyr PTS, encoded by (CAJ66957_1 and CAJ69643_1 and CAJ69644_1) or (CAJ66957_1 and CAJ69643_1 and CAJ69644_1 and CAJ70555_1 and CAJ70556_1).
- CO2 [periplasm] <=> CO2 [cytosol]. CO2 transporter via diffusion (periplasm), spontaneous (no gene).
- 2-Dehydro-3-deoxy-D-gluconate [periplasm] + H+ [periplasm] <=> 2-Dehydro-3-deoxy-D-gluconate [cytosol] + H+ [cytosol]. 2-dehydro-3-deoxy-D-gluconate transport via proton symport, reversible (periplasm), encoded by CAJ69758_1 or CAJ69898_1.
- Ethanol [periplasm] <=> Ethanol [cytosol]. Ethanol reversible transport via diffusion (periplasm), spontaneous (no gene).
- Formaldehyde [periplasm] <=> Formaldehyde [cytosol]. Formaldehyde transport via diffusion (periplasm), spontaneous (no gene).
- ATP [cytosol] + H2O [cytosol] + Glycerophosphoglycerol [periplasm] => ADP [cytosol] + Glycerophosphoglycerol [cytosol] + H+ [cytosol] + Phosphate [cytosol]. Sn-glycerol-3-phosphoglycerol transport via ABC system (periplasm), no gene assigned.
- L-Galactonate [periplasm] + H+ [periplasm] => L-Galactonate [cytosol] + H+ [cytosol]. L-galactonate transport via proton symport (periplasm), encoded by CAJ68485_1.
- D-Gluconate [periplasm] + H+ [periplasm] <=> D-Gluconate [cytosol] + H+ [cytosol]. D-gluconate transport via proton symport, reversible (periplasm), encoded by CAJ68605_1 or CAJ69700_1.
- D-Glucuronate [periplasm] + H+ [periplasm] <=> D-Glucuronate [cytosol] + H+ [cytosol]. D-glucuronate transport via proton symport, reversible (periplasm), encoded by CAJ69898_1.
- 4-Aminobutanoate [cytosol] + L-Glutamate [periplasm] <=> L-Glutamate [cytosol] + 4-Aminobutanoate [periplasm]. 4-aminobutyrate/glutamate antiport (periplasm), encoded by CAJ69498_1.
- Phosphate [cytosol] + Glycerol 3-phosphate [periplasm] => Glycerol 3-phosphate [cytosol] + Phosphate [periplasm]. Glycerol-3-phosphate : phosphate antiporter (periplasm), no gene assigned.
- Glycerol [cytosol] <=> Glycerol [periplasm]. Glycerol transport via channel (periplasm), spontaneous (no gene).
- Guanine [periplasm] + H+ [periplasm] => Guanine [cytosol] + H+ [cytosol]. Guanine transport in via proton symport (periplasm), encoded by CAJ68992_1.
- H2O [periplasm] <=> H2O [cytosol]. H2O transport via diffusion (periplasm), spontaneous (no gene).
- H2 [periplasm] <=> H2 [cytosol]. Hydrogen transport diffusion (periplasm), spontaneous (no gene).
- 3-hydroxycinnamic acid [periplasm] + H+ [periplasm] <=> 3-hydroxycinnamic acid [cytosol] + H+ [cytosol]. 3-hydroxycinnamic acid transport via proton symport, reversible (periplasm), encoded by CAJ67514_1 or CAJ69308_1.
- H+ [periplasm] + Hypoxanthine [periplasm] => H+ [cytosol] + Hypoxanthine [cytosol]. Hypoxanthine transport in via proton symport (periplasm), encoded by CAJ68992_1.
- H+ [periplasm] + L-Isoleucine [periplasm] <=> H+ [cytosol] + L-Isoleucine [cytosol]. L-isoleucine reversible transport via proton symport (periplasm), encoded by CAJ68116_1.
- Myo-Inositol [periplasm] + Sodium [periplasm] => Myo-Inositol [cytosol] + Sodium [cytosol]. Na+/myo-inositol symporter (periplasm), encoded by CAJ67515_1.
- L-alanine-L-glutamate [periplasm] + H+ [periplasm] => L-alanine-L-glutamate [cytosol] + H+ [cytosol]. L-alanyl-L-glutamate transport in via proton symport (periplasm), encoded by CAJ69147_1 or CAJ69929_1.
- H+ [periplasm] + L-Leucine [periplasm] <=> H+ [cytosol] + L-Leucine [cytosol]. L-leucine reversible transport via proton symport (periplasm), encoded by CAJ68116_1.
- Phosphoenolpyruvate [cytosol] + 2(alpha-D-Mannosyl)-D-glycerate [periplasm] => 2(alpha-D-Mannosyl-6-phosphate)-D-glycerate [cytosol] + Pyruvate [cytosol]. 2-O-alpha-mannosyl-D-glycerate transport via PEP:Pyr PTS (periplasm), no gene assigned.
- Methanol [periplasm] <=> Methanol [cytosol]. Methanol reversible transport via diffusion (periplasm), spontaneous (no gene).
- Formate [cytosol] + Oxalate [periplasm] <=> Oxalate [cytosol] + Formate [periplasm]. Oxalate:Formate antiporter (periplasm), no gene assigned.
- ATP [cytosol] + H2O [cytosol] + 1,2-didodecanoyl-sn-glycerol 3-phosphate [cytosol] => ADP [cytosol] + H+ [cytosol] + Phosphate [cytosol] + 1,2-didodecanoyl-sn-glycerol 3-phosphate [periplasm]. Phosphatidate transport via ABC system (n-C12:0, periplasm), encoded by CAJ67928_1.
- ATP [cytosol] + H2O [cytosol] + 1,2-ditetradecanoyl-sn-glycerol 3-phosphate [cytosol] => ADP [cytosol] + H+ [cytosol] + Phosphate [cytosol] + 1,2-ditetradecanoyl-sn-glycerol 3-phosphate [periplasm]. Phosphatidate transport via ABC system (n-C14:0, periplasm), encoded by CAJ67928_1.
- ATP [cytosol] + H2O [cytosol] + 1,2-dihexadecanoyl-sn-glycerol 3-phosphate [cytosol] => ADP [cytosol] + H+ [cytosol] + Phosphate [cytosol] + 1,2-dihexadecanoyl-sn-glycerol 3-phosphate [periplasm]. Phosphatidate transport via ABC system (n-C16:0, periplasm), encoded by CAJ67928_1.
- ATP [cytosol] + H2O [cytosol] + 1,2-dihexadec-9-enoyl-sn-glycerol 3-phosphate [cytosol] => ADP [cytosol] + H+ [cytosol] + Phosphate [cytosol] + 1,2-dihexadec-9-enoyl-sn-glycerol 3-phosphate [periplasm]. Phosphatidate transport via ABC system (n-C16:1, periplasm), encoded by CAJ67928_1.
- ATP [cytosol] + H2O [cytosol] + 1,2-dioctadecanoyl-sn-glycerol 3-phosphate [cytosol] => ADP [cytosol] + H+ [cytosol] + Phosphate [cytosol] + 1,2-dioctadecanoyl-sn-glycerol 3-phosphate [periplasm]. Phosphatidate transport via ABC system (n-C18:0, periplasm), encoded by CAJ67928_1.
- ATP [cytosol] + H2O [cytosol] + 1,2-dioctadec-11-enoyl-sn-glycerol 3-phosphate [cytosol] => ADP [cytosol] + H+ [cytosol] + Phosphate [cytosol] + 1,2-dioctadec-11-enoyl-sn-glycerol 3-phosphate [periplasm]. Phosphatidate transport via ABC system (n-C18:1, periplasm), encoded by CAJ67928_1.
- ATP [cytosol] + H2O [cytosol] + Phosphatidylethanolamine (didodecanoyl, n-C12:0) [cytosol] => ADP [cytosol] + H+ [cytosol] + Phosphate [cytosol] + Phosphatidylethanolamine (didodecanoyl, n-C12:0) [periplasm]. Phosphatidylethanolamine transport via ABC system (n-C12:0, periplasm), encoded by CAJ67928_1.
- ATP [cytosol] + H2O [cytosol] + Phosphatidylethanolamine (ditetradecanoyl, n-C14:0) [cytosol] => ADP [cytosol] + H+ [cytosol] + Phosphate [cytosol] + Phosphatidylethanolamine (ditetradecanoyl, n-C14:0) [periplasm]. Phosphatidylethanolamine transport via ABC system (n-C14:0, periplasm), encoded by CAJ67928_1.
- ATP [cytosol] + H2O [cytosol] + Phosphatidylethanolamine (ditetradec-7-enoyl, n-C14:1) [cytosol] => ADP [cytosol] + H+ [cytosol] + Phosphate [cytosol] + Phosphatidylethanolamine (ditetradec-7-enoyl, n-C14:1) [periplasm]. Phosphatidylethanolamine transport via ABC system (n-C14:1, periplasm), encoded by CAJ67928_1.
- ATP [cytosol] + H2O [cytosol] + Phosphatidylethanolamine (dihexadecanoyl, n-C16:0) [cytosol] => ADP [cytosol] + H+ [cytosol] + Phosphate [cytosol] + Phosphatidylethanolamine (dihexadecanoyl, n-C16:0) [periplasm]. Phosphatidylethanolamine transport via ABC system (n-C16:0, periplasm), encoded by CAJ67928_1.
- ATP [cytosol] + H2O [cytosol] + Phosphatidylethanolamine (dioctadecanoyl, n-C18:0) [cytosol] => ADP [cytosol] + H+ [cytosol] + Phosphate [cytosol] + Phosphatidylethanolamine (dioctadecanoyl, n-C18:0) [periplasm]. Phosphatidylethanolamine transport via ABC system (n-C18:0, periplasm), encoded by CAJ67928_1.
- ATP [cytosol] + H2O [cytosol] + Phosphatidylethanolamine (dioctadec-11-enoyl, n-C18:1) [cytosol] => ADP [cytosol] + H+ [cytosol] + Phosphate [cytosol] + Phosphatidylethanolamine (dioctadec-11-enoyl, n-C18:1) [periplasm]. Phosphatidylethanolamine transport via ABC system (n-C18:1, periplasm), encoded by CAJ67928_1.
- ATP [cytosol] + H2O [cytosol] + Phosphatidylglycerol (didodecanoyl, n-C12:0) [cytosol] => ADP [cytosol] + H+ [cytosol] + Phosphate [cytosol] + Phosphatidylglycerol (didodecanoyl, n-C12:0) [periplasm]. Phosphatidylglycerol transport via ABC system (n-C12:0, periplasm), encoded by CAJ67928_1.
- ATP [cytosol] + H2O [cytosol] + Phosphatidylglycerol (ditetradecanoyl, n-C14:0) [cytosol] => ADP [cytosol] + H+ [cytosol] + Phosphate [cytosol] + Phosphatidylglycerol (ditetradecanoyl, n-C14:0) [periplasm]. Phosphatidylglycerol transport via ABC system (n-C14:0, periplasm), encoded by CAJ67928_1.
- ATP [cytosol] + H2O [cytosol] + Phosphatidylglycerol (ditetradec-7-enoyl, n-C14:1) [cytosol] => ADP [cytosol] + H+ [cytosol] + Phosphate [cytosol] + Phosphatidylglycerol (ditetradec-7-enoyl, n-C14:1) [periplasm]. Phosphatidylglycerol transport via ABC system (n-C14:1, periplasm), encoded by CAJ67928_1.
- ATP [cytosol] + H2O [cytosol] + Phosphatidylglycerol (dihexadecanoyl, n-C16:0) [cytosol] => ADP [cytosol] + H+ [cytosol] + Phosphate [cytosol] + Phosphatidylglycerol (dihexadecanoyl, n-C16:0) [periplasm]. Phosphatidylglycerol transport via ABC system (n-C16:0, periplasm), encoded by CAJ67928_1.
- ATP [cytosol] + H2O [cytosol] + Phosphatidylglycerol (dihexadec-9-enoyl, n-C16:1) [cytosol] => ADP [cytosol] + H+ [cytosol] + Phosphate [cytosol] + Phosphatidylglycerol (dihexadec-9-enoyl, n-C16:1) [periplasm]. Phosphatidylglycerol transport via ABC system (n-C16:1, periplasm), encoded by CAJ67928_1.
- ATP [cytosol] + H2O [cytosol] + Phosphatidylglycerol (dioctadecanoyl, n-C18:0) [cytosol] => ADP [cytosol] + H+ [cytosol] + Phosphate [cytosol] + Phosphatidylglycerol (dioctadecanoyl, n-C18:0) [periplasm]. Phosphatidylglycerol transport via ABC system (n-C18:0, periplasm), encoded by CAJ67928_1.
- ATP [cytosol] + H2O [cytosol] + Phosphatidylglycerol (dioctadec-11-enoyl, n-C18:1) [cytosol] => ADP [cytosol] + H+ [cytosol] + Phosphate [cytosol] + Phosphatidylglycerol (dioctadec-11-enoyl, n-C18:1) [periplasm]. Phosphatidylglycerol transport via ABC system (n-C18:1, periplasm), encoded by CAJ67928_1.
- ATP [cytosol] + H2O [cytosol] + Phosphatidylglycerophosphate (didodecanoyl, n-C12:0) [cytosol] => ADP [cytosol] + H+ [cytosol] + Phosphate [cytosol] + Phosphatidylglycerophosphate (didodecanoyl, n-C12:0) [periplasm]. Phosphatidylglycerophosphate transport via ABC system (n-C12:0, periplasm), encoded by CAJ67928_1.
- ATP [cytosol] + H2O [cytosol] + Phosphatidylglycerophosphate (ditetradecanoyl, n-C14:0) [cytosol] => ADP [cytosol] + H+ [cytosol] + Phosphate [cytosol] + Phosphatidylglycerophosphate (ditetradecanoyl, n-C14:0) [periplasm]. Phosphatidylglycerophosphate transport via ABC system (n-C14:0, periplasm), encoded by CAJ67928_1.
- ATP [cytosol] + H2O [cytosol] + Phosphatidylglycerophosphate (dihexadecanoyl, n-C16:0) [cytosol] => ADP [cytosol] + H+ [cytosol] + Phosphate [cytosol] + Phosphatidylglycerophosphate (dihexadecanoyl, n-C16:0) [periplasm]. Phosphatidylglycerophosphate transport via ABC system (n-C16:0, periplasm), encoded by CAJ67928_1.
- ATP [cytosol] + H2O [cytosol] + Phosphatidylglycerophosphate (dihexadec-9-enoyl, n-C16:1) [cytosol] => ADP [cytosol] + H+ [cytosol] + Phosphate [cytosol] + Phosphatidylglycerophosphate (dihexadec-9-enoyl, n-C16:1) [periplasm]. Phosphatidylglycerophosphate transport via ABC system (n-C16:1, periplasm), encoded by CAJ67928_1.
- ATP [cytosol] + H2O [cytosol] + Phosphatidylglycerophosphate (dioctadecanoyl, n-C18:0) [cytosol] => ADP [cytosol] + H+ [cytosol] + Phosphate [cytosol] + Phosphatidylglycerophosphate (dioctadecanoyl, n-C18:0) [periplasm]. Phosphatidylglycerophosphate transport via ABC system (n-C18:0, periplasm), encoded by CAJ67928_1.
- ATP [cytosol] + H2O [cytosol] + Phosphatidylglycerophosphate (dioctadec-11-enoyl, n-C18:1) [cytosol] => ADP [cytosol] + H+ [cytosol] + Phosphate [cytosol] + Phosphatidylglycerophosphate (dioctadec-11-enoyl, n-C18:1) [periplasm]. Phosphatidylglycerophosphate transport via ABC system (n-C18:1, periplasm), encoded by CAJ67928_1.
- ATP [cytosol] + H2O [cytosol] + Protoheme [cytosol] => ADP [cytosol] + H+ [cytosol] + Phosphate [cytosol] + Protoheme [periplasm]. Protoheme transport via ABC system (periplasm) (EC 3.6.3.41), no gene assigned.
- Sodium [periplasm] + Propionate (n-C3:0) [periplasm] => Sodium [cytosol] + Propionate (n-C3:0) [cytosol]. Na+/Propionate symporter (periplasm), encoded by CAJ70482_1.
- Sodium [periplasm] + L-Proline [periplasm] => Sodium [cytosol] + L-Proline [cytosol]. Na+/Proline-L symporter (periplasm), encoded by CAJ69124_1 or CAJ70482_1.
- ATP [cytosol] + H2O [cytosol] + Putrescine [periplasm] => ADP [cytosol] + H+ [cytosol] + Phosphate [cytosol] + Putrescine [cytosol]. Putrescine transport via ABC system (periplasm) (EC 3.6.3.31), encoded by CAJ70112_1.
- ATP [cytosol] + H2O [cytosol] + D-Ribose [periplasm] => ADP [cytosol] + H+ [cytosol] + Phosphate [cytosol] + D-Ribose [cytosol]. D-ribose transport via ABC system (periplasm) (EC 3.6.3.17), encoded by CAJ68452_1.
- Sodium [periplasm] + L-Serine [periplasm] => Sodium [cytosol] + L-Serine [cytosol]. L-serine via sodium symport (periplasm), encoded by CAJ69579_1.
- Phosphoenolpyruvate [cytosol] + Sucrose [periplasm] => Pyruvate [cytosol] + Sucrose 6-phosphate [cytosol]. Sucrose transport via PEP:Pyr  (periplasm), encoded by CAJ67297_1.
- H+ [periplasm] + 4-Hydroxybenzoate [periplasm] <=> 4-Hydroxybenzoate [cytosol] + H+ [cytosol]. UHBZ1t LPAREN pp RPAREN, no gene assigned.
- H+ [periplasm] + L-Valine [periplasm] <=> H+ [cytosol] + L-Valine [cytosol]. L-valine reversible transport via proton symport (periplasm), encoded by CAJ68116_1.
- H+ [periplasm] + L-Xylulose [periplasm] => H+ [cytosol] + L-Xylulose [cytosol]. L-xylulose transport in via proton symport (periplasm), no gene assigned.
- H+ [periplasm] + D Arabinose [periplasm] => H+ [cytosol] + D Arabinose [cytosol]. D-arabinose transport via proton symport (periplasm), no gene assigned.
- H+ [periplasm] + D Arabinose [cytosol] => H+ [cytosol] + D Arabinose [periplasm]. D-arabinose transport via proton antiport (periplasm), encoded by CAJ67120_2.

Genes: CAJ69590_1, CAJ68043_1, CAJ69984_2, CAJ68524_1, CAJ66957_1, CAJ69643_1, CAJ69644_1, CAJ70555_1, CAJ70556_1, CAJ67120_2, CAJ69758_1, CAJ69898_1, CAJ68485_1, CAJ68605_1, CAJ69700_1, CAJ69498_1, CAJ68992_1, CAJ67514_1, CAJ69308_1, CAJ68116_1, CAJ67515_1, CAJ69147_1, CAJ69929_1, CAJ67928_1, CAJ70482_1, CAJ69124_1, CAJ70112_1, CAJ68452_1, CAJ69579_1, CAJ67297_1